Microbial metabolism in diverse environments - Candidatus Nitrosomarinus catalinensis
KEGG pathway nct01120
Organism: Candidatus Nitrosomarinus catalinensis (Prokaryotes > Archaea > Nitrososphaerota > Nitrosomarinus)
Projected from a reference pathway through KEGG orthologs, so not all of it need apply to this organism.
Class: Pathway map

F420 biosynthesis, archaea (module M00378, complete in this genome):
1) 5-Amino-6-(1-D-ribitylamino)uracil <=> 5-Amino-5-(4-hydroxybenzyl)-6-(D-ribitylimino)-5,6-dihydrouracil. 5-Amino-6-(1-D-ribitylamino)uracil + L-Tyrosine + S-Adenosyl-L-methionine <=> 5-Amino-5-(4-hydroxybenzyl)-6-(D-ribitylimino)-5,6-dihydrouracil + Iminoglycine + L-Methionine + 5'-Deoxyadenosine (R12161, EC 2.5.1.147). Catalysed by 5-amino-6-(D-ribitylamino)uracil---L-tyrosine 4-hydroxyphenyl transferase: cofH_2 (NMSP_1084).
2) 5-Amino-5-(4-hydroxybenzyl)-6-(D-ribitylimino)-5,6-dihydrouracil <=> 7,8-Didemethyl-8-hydroxy-5-deazariboflavin. 5-Amino-5-(4-hydroxybenzyl)-6-(D-ribitylimino)-5,6-dihydrouracil + S-Adenosyl-L-methionine <=> 7,8-Didemethyl-8-hydroxy-5-deazariboflavin + Ammonia + L-Methionine + 5'-Deoxyadenosine (R12162, EC 4.3.1.32). Catalysed by 7,8-didemethyl-8-hydroxy-5-deazariboflavin synthase: cofG (NMSP_1083).
3) New starting compound: (2S)-2-Phospholactate <=> (2S)-Lactyl-2-diphospho-5'-guanosine. (2S)-2-Phospholactate + GTP <=> (2S)-Lactyl-2-diphospho-5'-guanosine + Diphosphate (R09397, EC 2.7.7.68). Catalysed by 2-phospho-L-lactate/phosphoenolpyruvate guanylyltransferase: cofC (NMSP_1059).
4) (2S)-Lactyl-2-diphospho-5'-guanosine + 7,8-Didemethyl-8-hydroxy-5-deazariboflavin <=> Coenzyme F420-0. 7,8-Didemethyl-8-hydroxy-5-deazariboflavin + (2S)-Lactyl-2-diphospho-5'-guanosine <=> Coenzyme F420-0 + GMP (R09398, EC 2.7.8.28). Catalysed by LPPG:FO 2-phospho-L-lactate transferase: cofD (NMSP_1058).
5) Coenzyme F420-0 <=> Coenzyme F420-1. Coenzyme F420-0 + GTP + L-Glutamate <=> Coenzyme F420-1 + GDP + Orthophosphate (R09399, EC 6.3.2.31). Catalysed by coenzyme F420-0:L-glutamate ligase / coenzyme F420-1:gamma-L-glutamate ligase: cofE_1 (NMSP_1031).
6) Coenzyme F420-1 <=> Coenzyme F420. Coenzyme F420-1 + GTP + L-Glutamate <=> Coenzyme F420 + GDP + Orthophosphate (R09400, EC 6.3.2.34). Catalysed by coenzyme F420-0:L-glutamate ligase / coenzyme F420-1:gamma-L-glutamate ligase: cofE_1.

Assimilatory sulfate reduction, sulfate => H2S (module M00176, complete in this genome):
1) Sulfate <=> Adenylyl sulfate. ATP + Sulfate <=> Diphosphate + Adenylyl sulfate (R00529, EC 2.7.7.4). Catalysed by sulfate adenylyltransferase: NMSP_0052.
2) Adenylyl sulfate <=> 3'-Phosphoadenylyl sulfate. ATP + Adenylyl sulfate <=> ADP + 3'-Phosphoadenylyl sulfate (R00509, EC 2.7.1.25). Catalysed by adenylylsulfate kinase: cysC (NMSP_0028).
3) 3'-Phosphoadenylyl sulfate <=> Sulfite. Thioredoxin + 3'-Phosphoadenylyl sulfate <=> Thioredoxin disulfide + Sulfite + Adenosine 3',5'-bisphosphate (R02021, EC 1.8.4.8). Catalysed by phosphoadenosine phosphosulfate reductase: NMSP_0051.
4) Sulfite <=> Hydrogen sulfide. Hydrogen sulfide + 6 Oxidized ferredoxin + 3 H2O <=> Sulfite + 6 Reduced ferredoxin + 6 H+ (R00859, EC 1.8.7.1). Catalysed by sulfite reductase (ferredoxin): NMSP_1024.

Reductive pentose phosphate cycle (Calvin cycle) (module M00165, partly present):
1) CO2 + D-Ribulose 1,5-bisphosphate <=> 3-Phospho-D-glycerate. Reaction R00024. No gene is listed for this step.
2) 3-Phospho-D-glycerate <=> 3-Phospho-D-glyceroyl phosphate. ATP + 3-Phospho-D-glycerate <=> ADP + 3-Phospho-D-glyceroyl phosphate (R01512, EC 2.7.2.3). Catalysed by phosphoglycerate kinase: pgk (NMSP_1175).
3) 3-Phospho-D-glyceroyl phosphate <=> D-Glyceraldehyde 3-phosphate. D-Glyceraldehyde 3-phosphate + Orthophosphate + NAD+ <=> 3-Phospho-D-glyceroyl phosphate + NADH + H+ (R01061, EC 1.2.1.59). Catalysed by glyceraldehyde-3-phosphate dehydrogenase (NAD(P)+) (phosphorylating): gap (NMSP_0789). Alternatively: D-Glyceraldehyde 3-phosphate + Orthophosphate + NADP+ <=> 3-Phospho-D-glyceroyl phosphate + NADPH + H+ (R01063, EC 1.2.1.59). Catalysed by glyceraldehyde-3-phosphate dehydrogenase (NAD(P)+) (phosphorylating): gap.
4) D-Glyceraldehyde 3-phosphate <=> Glycerone phosphate (R01015, EC 5.3.1.1). Catalysed by triosephosphate isomerase (TIM): tpiA (NMSP_0970).
5) D-Glyceraldehyde 3-phosphate + Glycerone phosphate <=> D-Fructose 1,6-bisphosphate. D-Fructose 1,6-bisphosphate <=> Glycerone phosphate + D-Glyceraldehyde 3-phosphate (R01068, EC 4.1.2.13). Catalysed by fructose 1,6-bisphosphate aldolase/phosphatase: NMSP_0597; fructose-bisphosphate aldolase / 2-amino-3,7-dideoxy-D-threo-hept-6-ulosonate synthase: aroA'_2 (NMSP_1118).
6) D-Fructose 1,6-bisphosphate <=> D-Fructose 6-phosphate. D-Fructose 1,6-bisphosphate + H2O <=> D-Fructose 6-phosphate + Orthophosphate (R00762, EC 3.1.3.11). Catalysed by fructose 1,6-bisphosphate aldolase/phosphatase: NMSP_0597.
7) D-Fructose 6-phosphate + D-Glyceraldehyde 3-phosphate <=> D-Erythrose 4-phosphate + D-Xylulose 5-phosphate (R01067, EC 2.2.1.1). Catalysed by transketolase: NMSP_1409, NMSP_1410.
8) D-Erythrose 4-phosphate + Glycerone phosphate <=> Sedoheptulose 1,7-bisphosphate. Reaction R01829. No gene is listed for this step.
9) From the product of step 7: D-Erythrose 4-phosphate + D-Fructose 6-phosphate <=> Sedoheptulose 7-phosphate + D-Glyceraldehyde 3-phosphate. Sedoheptulose 7-phosphate + D-Glyceraldehyde 3-phosphate <=> D-Erythrose 4-phosphate + D-Fructose 6-phosphate (R08575, EC 2.2.1.2). Catalysed by transaldolase: tal (NMSP_1408).
10) From the product of step 8: Sedoheptulose 1,7-bisphosphate <=> Sedoheptulose 7-phosphate. Reaction R01845. No gene is listed for this step.
11) Sedoheptulose 7-phosphate + D-Glyceraldehyde 3-phosphate <=> D-Ribose 5-phosphate + D-Xylulose 5-phosphate (R01641, EC 2.2.1.1). Catalysed by transketolase: NMSP_1409, NMSP_1410.
12) D-Ribose 5-phosphate <=> D-Ribulose 5-phosphate (R01056, EC 5.3.1.6). Catalysed by ribose 5-phosphate isomerase A: rpiA (NMSP_1496).
13) From the product of step 11: D-Xylulose 5-phosphate <=> D-Ribulose 5-phosphate. Reaction R01529. No gene is listed for this step.
14) D-Ribulose 5-phosphate <=> D-Ribulose 1,5-bisphosphate. Reaction R01523. No gene is listed for this step.

Reductive citrate cycle (Arnon-Buchanan cycle) (module M00173, partly present):
1) Acetyl-CoA <=> Pyruvate. 2 Reduced ferredoxin + Acetyl-CoA + CO2 + 2 H+ <=> 2 Oxidized ferredoxin + Pyruvate + CoA (R01196, EC 1.2.7.11). Catalysed by 2-oxoglutarate/2-oxoacid ferredoxin oxidoreductase subunit alpha: korA (NMSP_1312); 2-oxoglutarate/2-oxoacid ferredoxin oxidoreductase subunit beta: korB (NMSP_1311).
2) Pyruvate <=> Phosphoenolpyruvate. ATP + Pyruvate + Orthophosphate <=> AMP + Phosphoenolpyruvate + Diphosphate (R00206, EC 2.7.9.1). Catalysed by pyruvate, orthophosphate dikinase: ppsA (NMSP_0971).
3) Phosphoenolpyruvate <=> Oxaloacetate. Reaction R00345. No gene is listed for this step.
4) Oxaloacetate <=> (S)-Malate. (S)-Malate + NAD+ <=> Oxaloacetate + NADH + H+ (R00342, EC 1.1.1.37). Catalysed by malate dehydrogenase: mdh (NMSP_1364).
5) (S)-Malate <=> Fumarate. Reaction R01082. No gene is listed for this step.
6) Fumarate <=> Succinate. Quinone + Succinate <=> Hydroquinone + Fumarate (R02164, EC 1.3.5.1). Catalysed by succinate dehydrogenase flavoprotein subunit: nadB (NMSP_1454); succinate dehydrogenase iron-sulfur subunit: NMSP_1451; succinate dehydrogenase membrane anchor subunit: NMSP_1452.
7) Succinate <=> Succinyl-CoA. ATP + Succinate + CoA <=> ADP + Orthophosphate + Succinyl-CoA (R00405, EC 6.2.1.5). Catalysed by succinyl-CoA synthetase alpha subunit: sucD_1 (NMSP_0498); succinyl-CoA synthetase beta subunit: NMSP_0499.
8) Succinyl-CoA <=> 2-Oxoglutarate. 2 Reduced ferredoxin + Succinyl-CoA + CO2 + 2 H+ <=> 2 Oxidized ferredoxin + 2-Oxoglutarate + CoA (R01197, EC 1.2.7.11, 1.2.7.3). Catalysed by 2-oxoglutarate/2-oxoacid ferredoxin oxidoreductase subunit alpha: korA; 2-oxoglutarate/2-oxoacid ferredoxin oxidoreductase subunit beta: korB.
9) 2-Oxoglutarate <=> Isocitrate. Reaction R00267. No gene is listed for this step.
10) Isocitrate <=> cis-Aconitate. Isocitrate <=> cis-Aconitate + H2O (R01900, EC 4.2.1.3). Catalysed by aconitate hydratase: hacA_1 (NMSP_0283).
11) cis-Aconitate <=> Citrate. Citrate <=> cis-Aconitate + H2O (R01325, EC 4.2.1.3). Catalysed by aconitate hydratase: hacA_1.
12) Citrate <=> (3S)-Citryl-CoA. Reaction R01322. No gene is listed for this step.
13) (3S)-Citryl-CoA <=> Oxaloacetate + Acetyl-CoA. Reaction R00354. No gene is listed for this step.

Pentose phosphate pathway (Pentose phosphate cycle) (module M00004, partly present):
1) beta-D-Glucose 6-phosphate <=> D-Glucono-1,5-lactone 6-phosphate. Reaction R02736 or R10907. No gene is listed for this step.
2) D-Glucono-1,5-lactone 6-phosphate <=> 6-Phospho-D-gluconate. Reaction R02035. No gene is listed for this step.
3) 6-Phospho-D-gluconate <=> D-Ribulose 5-phosphate. Reaction R01528 or R10221. No gene is listed for this step.
4) D-Ribulose 5-phosphate <=> D-Xylulose 5-phosphate. Reaction R01529. No gene is listed for this step.
5) From the product of step 3: D-Ribulose 5-phosphate <=> D-Ribose 5-phosphate. Reaction R01056 (rpiA), as in step 12 of module M00165.
6) D-Ribose 5-phosphate + D-Xylulose 5-phosphate <=> Sedoheptulose 7-phosphate + D-Glyceraldehyde 3-phosphate. Reaction R01641 (NMSP_1409, NMSP_1410), as in step 11 of module M00165.
7) Sedoheptulose 7-phosphate + D-Glyceraldehyde 3-phosphate <=> D-Erythrose 4-phosphate + D-Fructose 6-phosphate. Reaction R08575 (tal), as in step 9 of module M00165.
8) D-Erythrose 4-phosphate + D-Xylulose 5-phosphate <=> D-Fructose 6-phosphate + D-Glyceraldehyde 3-phosphate. Reaction R01067 (NMSP_1409, NMSP_1410), as in step 7 of module M00165.
9) D-Fructose 6-phosphate <=> alpha-D-Glucose 6-phosphate. alpha-D-Glucose 6-phosphate <=> D-Fructose 6-phosphate (R13199, EC 5.3.1.9). Catalysed by glucose/mannose-6-phosphate isomerase: NMSP_0159.
10) alpha-D-Glucose 6-phosphate <=> beta-D-Glucose 6-phosphate (R02739, EC 5.3.1.9). Catalysed by glucose/mannose-6-phosphate isomerase: NMSP_0159.

Further reactions:
Acetyl-CoA <=> Malonyl-CoA. ATP + Acetyl-CoA + HCO3- <=> ADP + Orthophosphate + Malonyl-CoA (R00742, EC 6.4.1.2). Catalysed by acetyl-CoA/propionyl-CoA carboxylase: pycA_2 (NMSP_1437); acetyl-CoA/propionyl-CoA carboxylase: NMSP_1438; biotin carboxyl carrier protein: pycB (NMSP_1436).
3-Oxopropanoate <=> 3-Hydroxypropanoate. 3-Hydroxypropanoate + NADP+ <=> 3-Oxopropanoate + NADPH + H+ (R09289, EC 1.1.1.-). Catalysed by malonic semialdehyde reductase: egsA_1 (NMSP_0157), NMSP_0516.
3-Hydroxypropionyl-CoA <=> Propenoyl-CoA. 3-Hydroxypropionyl-CoA <=> Propenoyl-CoA + H2O (R03045, EC 4.2.1.116). Catalysed by 3-hydroxypropionyl-coenzyme A dehydratase: NMSP_0386.
Propanoyl-CoA <=> (S)-Methylmalonyl-CoA. ATP + Propanoyl-CoA + HCO3- <=> ADP + Orthophosphate + (S)-Methylmalonyl-CoA (R01859, EC 6.4.1.3). Catalysed by acetyl-CoA/propionyl-CoA carboxylase: pycA_2; acetyl-CoA/propionyl-CoA carboxylase: NMSP_1438; biotin carboxyl carrier protein: pycB.
(S)-Methylmalonyl-CoA <=> (R)-Methylmalonyl-CoA. (R)-Methylmalonyl-CoA <=> (S)-Methylmalonyl-CoA (R02765, EC 5.1.99.1). Catalysed by methylmalonyl-CoA/ethylmalonyl-CoA epimerase: NMSP_0675.
(R)-Methylmalonyl-CoA <=> Succinyl-CoA (R00833, EC 5.4.99.2). Catalysed by methylmalonyl-CoA mutase, N-terminal domain: NMSP_0674; methylmalonyl-CoA mutase, C-terminal domain: NMSP_0668.
4-Hydroxybutyryl-CoA <=> Crotonoyl-CoA. 4-Hydroxybutyryl-CoA <=> Crotonoyl-CoA + H2O (R10782, EC 4.2.1.120). Catalysed by 4-hydroxybutyryl-CoA dehydratase / vinylacetyl-CoA-Delta-isomerase: NMSP_1505.
Crotonoyl-CoA <=> (S)-3-Hydroxybutanoyl-CoA. (S)-3-Hydroxybutanoyl-CoA <=> Crotonoyl-CoA + H2O (R03026, EC 4.2.1.17). Catalysed by enoyl-CoA hydratase / 3-hydroxyacyl-CoA dehydrogenase: NMSP_0604.
(S)-3-Hydroxybutanoyl-CoA <=> Acetoacetyl-CoA. (S)-3-Hydroxybutanoyl-CoA + NAD+ <=> Acetoacetyl-CoA + NADH + H+ (R01975, EC 1.1.1.35). Catalysed by enoyl-CoA hydratase / 3-hydroxyacyl-CoA dehydrogenase: NMSP_0604.
Acetoacetyl-CoA <=> Acetyl-CoA. 2 Acetyl-CoA <=> CoA + Acetoacetyl-CoA (R00238, EC 2.3.1.9). Catalysed by acetyl-CoA C-acetyltransferase: NMSP_0799, NMSP_1574.
2-Hydroxymuconate <=> gamma-Oxalocrotonate (R03966, EC 5.3.2.6). Catalysed by 4-oxalocrotonate tautomerase: NMSP_1581.
2-Hydroxy-5-methyl-cis,cis-muconate <=> 2-Oxo-5-methyl-cis-muconate (R05389, EC 5.3.2.6). Catalysed by 4-oxalocrotonate tautomerase: NMSP_1581.
(2S)-Ethylmalonyl-CoA <=> (2R)-Ethylmalonyl-CoA (R09979, EC 5.1.99.1). Catalysed by methylmalonyl-CoA/ethylmalonyl-CoA epimerase: NMSP_0675.
Oxaloacetate + Acetyl-CoA <=> Citrate. Citrate + CoA <=> Acetyl-CoA + H2O + Oxaloacetate (R00351, EC 2.3.3.1, 2.3.3.5). Catalysed by citrate synthase: gltA (NMSP_0528).
(S)-2-Hydroxyglutarate <=> 2-Oxoglutarate. (S)-2-Hydroxyglutarate + Quinone <=> 2-Oxoglutarate + Hydroquinone (R12217, EC 1.1.5.13). Catalysed by (S)-2-hydroxyglutarate dehydrogenase: NMSP_1317.
Glycine <=> L-Serine. 5,10-Methylenetetrahydrofolate + Glycine + H2O <=> Tetrahydrofolate + L-Serine (R00945, EC 2.1.2.1). Catalysed by glycine hydroxymethyltransferase: glyA (NMSP_1709).
Hydroxypyruvate <=> D-Glycerate. D-Glycerate + NAD+ <=> Hydroxypyruvate + NADH + H+ (R01388, EC 1.1.1.26). Catalysed by glyoxylate reductase: gyaR_2 (NMSP_1314).
D-Glycerate <=> 2-Phospho-D-glycerate. D-Glycerate + ATP <=> 2-Phospho-D-glycerate + ADP (R08572, EC 2.7.1.165). Catalysed by glycerate 2-kinase: gck (NMSP_0515).
2-Phospho-D-glycerate <=> Phosphoenolpyruvate. 2-Phospho-D-glycerate <=> Phosphoenolpyruvate + H2O (R00658, EC 4.2.1.11). Catalysed by enolase 1/2/3: eno (NMSP_1391).
5-Methyl-5,6,7,8-tetrahydromethanopterin + Coenzyme M => 2-(Methylthio)ethanesulfonate. 5-Methyl-5,6,7,8-tetrahydromethanopterin + Coenzyme M + 2 Sodium cation(side 1) <=> 5,6,7,8-Tetrahydromethanopterin + 2-(Methylthio)ethanesulfonate + 2 Sodium cation(side 2) (R04347, EC 7.2.1.4). Catalysed by tetrahydromethanopterin S-methyltransferase subunit A: mtrA1 (NMSP_1666).
Acetate <=> Acetyl-CoA. ATP + Acetate + CoA <=> AMP + Diphosphate + Acetyl-CoA (R00235, EC 6.2.1.1). Catalysed by acetyl-CoA synthetase: acsA_1 (NMSP_0839), acsA_2 (NMSP_0983).
10-Formyltetrahydrofolate <=> 5,10-Methenyltetrahydrofolate. 5,10-Methenyltetrahydrofolate + H2O <=> 10-Formyltetrahydrofolate + H+ (R01655, EC 3.5.4.9). Catalysed by methylenetetrahydrofolate dehydrogenase (NADP+) / methenyltetrahydrofolate cyclohydrolase: folD (NMSP_0505).
5,10-Methenyltetrahydrofolate <=> 5,10-Methylenetetrahydrofolate. 5,10-Methylenetetrahydrofolate + NADP+ <=> 5,10-Methenyltetrahydrofolate + NADPH (R01220, EC 1.5.1.5). Catalysed by methylenetetrahydrofolate dehydrogenase (NADP+) / methenyltetrahydrofolate cyclohydrolase: folD.
(2R)-3-Sulfolactate <=> 3-Sulfopyruvate. (2R)-3-Sulfolactate + NAD+ <=> 3-Sulfopyruvate + NADH + H+ (R07136, EC 1.1.1.37). Catalysed by malate dehydrogenase: mdh.
3-Sulfopyruvate <=> Sulfoacetaldehyde. 3-Sulfopyruvate <=> Sulfoacetaldehyde + CO2 (R05774, EC 4.1.1.79). Catalysed by sulfopyruvate decarboxylase subunit alpha: comD (NMSP_0155); sulfopyruvate decarboxylase subunit beta: comE (NMSP_0154).
L-Aspartate <=> 4-Phospho-L-aspartate. ATP + L-Aspartate <=> ADP + 4-Phospho-L-aspartate (R00480, EC 2.7.2.4). Catalysed by aspartate kinase: NMSP_1514, NMSP_1674.
4-Phospho-L-aspartate <=> L-Aspartate 4-semialdehyde. L-Aspartate 4-semialdehyde + Orthophosphate + NADP+ <=> 4-Phospho-L-aspartate + NADPH + H+ (R02291, EC 1.2.1.11). Catalysed by aspartate-semialdehyde dehydrogenase: asd (NMSP_0173).
Oxaloacetate <=> Phosphoenolpyruvate. ATP + Oxaloacetate <=> ADP + Phosphoenolpyruvate + CO2 (R00341, EC 4.1.1.49). Catalysed by phosphoenolpyruvate carboxykinase (ATP): NMSP_1333.
Ammonia <=> Hydroxylamine. Ammonia + Oxygen + Ubiquinol <=> Hydroxylamine + H2O + Ubiquinone (R00148, EC 1.14.99.39). Catalysed by methane/ammonia monooxygenase subunit B: NMSP_0256; methane/ammonia monooxygenase subunit C: NMSP_0257.
Nitrite <=> Nitric oxide. Nitric oxide + H2O + Ferricytochrome c <=> Nitrite + Ferrocytochrome c + H+ (R00783, EC 1.7.2.1). Catalysed by nitrite reductase (NO-forming): NMSP_0420, NMSP_1523.
Nitrite <=> Nitric oxide. Nitric oxide + H2O + Oxidized azurin <=> Nitrite + Reduced azurin + H+ (R00785, EC 1.7.2.1). Catalysed by nitrite reductase (NO-forming): NMSP_0420, NMSP_1523.
Methane <=> Methanol. Methane + Hydroquinone + Oxygen <=> Methanol + Quinone + H2O (R09518, EC 1.14.18.3). Catalysed by methane monooxygenase subunit A: NMSP_0259; methane/ammonia monooxygenase subunit B: NMSP_0256; methane/ammonia monooxygenase subunit C: NMSP_0257.
(Z)-But-2-ene-1,2,3-tricarboxylate <=> (2S,3R)-3-Hydroxybutane-1,2,3-tricarboxylate. (2S,3R)-3-Hydroxybutane-1,2,3-tricarboxylate <=> (Z)-But-2-ene-1,2,3-tricarboxylate + H2O (R04425, EC 4.2.1.99). Catalysed by aconitate hydratase A / 2-methylisocitrate dehydratase: hacA_1.
Glycolate <=> Glyoxylate. Glycolate + Oxygen <=> Glyoxylate + Hydrogen peroxide (R00475, EC 1.1.3.15). Catalysed by glycolate dehydrogenase FAD-linked subunit: NMSP_0679.
Glycolate <=> Glyoxylate. Glycolate + Acceptor <=> Glyoxylate + Reduced acceptor (R00476, EC 1.1.99.14). Catalysed by glycolate dehydrogenase FAD-linked subunit: NMSP_0679.
Glycolate <=> Glyoxylate. Glycolate + NAD+ <=> Glyoxylate + NADH + H+ (R00717, EC 1.1.1.26). Catalysed by glyoxylate reductase: gyaR_2.
3-Hydroxypropionyl-CoA <=> 3-Hydroxypropanoate. 3-Hydroxypropionyl-CoA + Orthophosphate + ADP <=> 3-Hydroxypropanoate + CoA + ATP (R03157, EC 6.2.1.-). Catalysed by 3-hydroxypropionyl-CoA synthetase (ADP-forming): NMSP_0385.
Phosphoenolpyruvate <=> 3-Phosphonopyruvate (R00661, EC 5.4.2.9). Catalysed by phosphoenolpyruvate phosphomutase: NMSP_0156.
Phosphoenolpyruvate <=> Enolpyruvoyl-2-diphospho-5'-guanosine. Phosphoenolpyruvate + GTP <=> Enolpyruvoyl-2-diphospho-5'-guanosine + Diphosphate (R12646, EC 2.7.7.105). Catalysed by 2-phospho-L-lactate/phosphoenolpyruvate guanylyltransferase: cofC.
Enolpyruvoyl-2-diphospho-5'-guanosine + 7,8-Didemethyl-8-hydroxy-5-deazariboflavin <=> Dehydro coenzyme F420-0. Enolpyruvoyl-2-diphospho-5'-guanosine + 7,8-Didemethyl-8-hydroxy-5-deazariboflavin <=> GMP + Dehydro coenzyme F420-0 (R12648, EC 2.7.8.28). Catalysed by LPPG:FO 2-phospho-L-lactate transferase: cofD.
4-Hydroxybutanoic acid <=> 4-Hydroxybutyryl-CoA. 4-Hydroxybutanoic acid + ATP + CoA <=> 4-Hydroxybutyryl-CoA + ADP + Orthophosphate (R10758, EC 6.2.1.56). Catalysed by 4-hydroxybutyrate---CoA ligase (ADP-forming): sucD_2 (NMSP_1506).
L-Glutamate <=> 2-Oxoglutarate. L-Glutamate + NAD+ + H2O <=> 2-Oxoglutarate + Ammonia + NADH + H+ (R00243, EC 1.4.1.2). Catalysed by glutamate dehydrogenase: gdhA (NMSP_0383).
L-Glutamate <=> L-Glutamyl-tRNA(Glu). tRNA(Glu) + L-Glutamate + ATP <=> L-Glutamyl-tRNA(Glu) + Diphosphate + AMP (R05578, EC 6.1.1.17). Catalysed by glutamyl-tRNA synthetase: gltX (NMSP_1397).
L-Glutamyl-tRNA(Glu) <=> (S)-4-Amino-5-oxopentanoate. L-Glutamyl-tRNA(Glu) + NADPH + H+ <=> (S)-4-Amino-5-oxopentanoate + tRNA(Glu) + NADP+ (R04109, EC 1.2.1.70). Catalysed by glutamyl-tRNA reductase: hemA_1 (NMSP_1164), hemA_2 (NMSP_1445).
(S)-4-Amino-5-oxopentanoate <=> 5-Aminolevulinate. 5-Aminolevulinate <=> (S)-4-Amino-5-oxopentanoate (R02272, EC 5.4.3.8). Catalysed by glutamate-1-semialdehyde 2,1-aminomutase: hemL_2 (NMSP_0615), hemL_4 (NMSP_1186).
5-Aminolevulinate <=> Porphobilinogen. 2 5-Aminolevulinate <=> Porphobilinogen + 2 H2O (R00036, EC 4.2.1.24). Catalysed by porphobilinogen synthase: NMSP_1165.
Porphobilinogen <=> Hydroxymethylbilane. 4 Porphobilinogen + H2O <=> Hydroxymethylbilane + 4 Ammonia (R00084, EC 2.5.1.61). Catalysed by hydroxymethylbilane synthase: NMSP_1185.
Hydroxymethylbilane <=> Uroporphyrinogen III. Hydroxymethylbilane <=> Uroporphyrinogen III + H2O (R03165, EC 4.2.1.75). Catalysed by uroporphyrinogen-III synthase: NMSP_1183.
Uroporphyrinogen III <=> Precorrin 2. 2 S-Adenosyl-L-methionine + Uroporphyrinogen III <=> 2 S-Adenosyl-L-homocysteine + Precorrin 2 (R03194, EC 2.1.1.107). Catalysed by uroporphyrin-III C-methyltransferase: cobA_2 (NMSP_1184).
Isocitrate <=> 2-Oxoglutarate. Isocitrate + NAD+ <=> 2-Oxoglutarate + CO2 + NADH + H+ (R00709, EC 1.1.1.41). Catalysed by isocitrate dehydrogenase (NAD+): aksF (NMSP_0366).
3-Phospho-D-glycerate <=> 3-Phosphonooxypyruvate. 3-Phospho-D-glycerate + NAD+ <=> 3-Phosphonooxypyruvate + NADH + H+ (R01513, EC 1.1.1.95). Catalysed by D-3-phosphoglycerate dehydrogenase / 2-oxoglutarate reductase: gyaR_1 (NMSP_0421).
D-Ribose 5-phosphate <=> 5-Phospho-alpha-D-ribose 1-diphosphate. ATP + D-Ribose 5-phosphate <=> AMP + 5-Phospho-alpha-D-ribose 1-diphosphate (R01049, EC 2.7.6.1). Catalysed by ribose-phosphate pyrophosphokinase: prs (NMSP_1691).
Hydrogen sulfide + O-Acetyl-L-serine <=> Acetate + L-Cysteine. O-Acetyl-L-serine + Hydrogen sulfide <=> L-Cysteine + Acetate (R00897, EC 2.5.1.47). Catalysed by cysteine synthase: NMSP_0242.
L-Serine <=> 5,10-Methylenetetrahydromethanopterin. L-Serine + 5,6,7,8-Tetrahydromethanopterin <=> 5,10-Methylenetetrahydromethanopterin + Glycine + H2O (R09099, EC 2.1.2.1). Catalysed by glycine hydroxymethyltransferase: glyA.
2-Phospho-D-glycerate <=> 3-Phospho-D-glycerate (R01518, EC 5.4.2.11, 5.4.2.12). Catalysed by 2,3-bisphosphoglycerate-dependent phosphoglycerate mutase: NMSP_1527; 2,3-bisphosphoglycerate-independent phosphoglycerate mutase: apgM1 (NMSP_1136).
alpha-D-Glucose 6-phosphate <=> beta-D-Fructose 6-phosphate (R02740, EC 5.3.1.9). Catalysed by glucose/mannose-6-phosphate isomerase: NMSP_0159.
4-Hydroxybenzoate <=> Phenol. 4-Hydroxybenzoate <=> Phenol + CO2 (R01238, EC 4.1.1.61). Catalysed by flavin prenyltransferase: NMSP_0728.
Links Coenzyme M + 5-Methyl-H4SPT and 2-(Methylthio)ethanesulfonate + Tetrahydrosarcinapterin. 5-Methyl-H4SPT + Coenzyme M + 2 Sodium cation(side 1) <=> Tetrahydrosarcinapterin + 2-(Methylthio)ethanesulfonate + 2 Sodium cation(side 2) (R12291, EC 7.2.1.4). Catalysed by tetrahydromethanopterin S-methyltransferase subunit A: mtrA1.
Urea <=> HCO3- + Ammonia. Urea + 2 H2O <=> HCO3- + 2 Ammonia (R13420, EC 3.5.1.5). Catalysed by urease subunit alpha: NMSP_0018; urease subunit beta: ureB (NMSP_0017); urease subunit gamma: ureA (NMSP_0016).
Ammonia <=> L-Glutamine. ATP + L-Glutamate + Ammonia <=> ADP + Orthophosphate + L-Glutamine (R00253, EC 6.3.1.2). Catalysed by glutamine synthetase: glnA_1 (NMSP_1688), glnA_2 (NMSP_1706).
3'-Phosphoadenylyl sulfate <=> Adenylyl sulfate. 3'-Phosphoadenylyl sulfate + H2O <=> Adenylyl sulfate + Orthophosphate (R00508, EC 3.1.3.7). Catalysed by 3'(2'), 5'-bisphosphate nucleotidase: suhB_1 (NMSP_0029).
Hydrogen sulfide <=> Polysulfide. n Hydrogen sulfide + n Quinone <=> Polysulfide + n Hydroquinone (R10152, EC 1.8.5.4). Catalysed by sulfide:quinone oxidoreductase: NMSP_1701.
Thiosulfate <=> Sulfite. Thiosulfate + Cyanide ion <=> Sulfite + Thiocyanate (R01931, EC 2.8.1.1). Catalysed by thiosulfate/3-mercaptopyruvate sulfurtransferase: tssA_1 (NMSP_1023), tssA_2 (NMSP_1286), tssA_3 (NMSP_1610).
D-Glucose 1-phosphate <=> UDP-glucose. UTP + D-Glucose 1-phosphate <=> Diphosphate + UDP-glucose (R00289, EC 2.7.7.9). Catalysed by UTP--glucose-1-phosphate uridylyltransferase: aglF_1 (NMSP_0135).
UDP-glucose <=> UDP-glucuronate. UDP-glucose + H2O + 2 NAD+ <=> UDP-glucuronate + 2 NADH + 2 H+ (R00286, EC 1.1.1.22). Catalysed by UDPglucose 6-dehydrogenase: aglM (NMSP_0136).
O-Phospho-L-serine <=> L-Serine. O-Phospho-L-serine + H2O <=> L-Serine + Orthophosphate (R00582, EC 3.1.3.3). Catalysed by phosphoserine phosphatase: NMSP_1032.
Ethanol <=> Acetaldehyde. Ethanol + NAD+ <=> Acetaldehyde + NADH + H+ (R00754, EC 1.1.1.1). Catalysed by alcohol dehydrogenase, propanol-preferring: adh_1 (NMSP_0465), adh_2 (NMSP_1151).
D-Fructose 1-phosphate <=> Glycerone phosphate. D-Fructose 1-phosphate <=> Glycerone phosphate + D-Glyceraldehyde (R02568, EC 4.1.2.13). Catalysed by fructose 1,6-bisphosphate aldolase/phosphatase: NMSP_0597; fructose-bisphosphate aldolase / 2-amino-3,7-dideoxy-D-threo-hept-6-ulosonate synthase: aroA'_2.
D-Glucose 1-phosphate <=> alpha-D-Glucose 6-phosphate (R00959, EC 5.4.2.2). Catalysed by phosphomannomutase / phosphoglucomutase: glmM_2 (NMSP_1490).
Benzoyl phosphate <=> Benzoate. Benzoyl phosphate + H2O <=> Benzoate + Orthophosphate (R01421, EC 3.6.1.7). Catalysed by acylphosphatase: acyP (NMSP_0109).
L-Homoserine <=> O-Phospho-L-homoserine. ATP + L-Homoserine <=> ADP + O-Phospho-L-homoserine (R01771, EC 2.7.1.39). Catalysed by homoserine kinase: thrB (NMSP_0043).
O-Phospho-L-homoserine <=> L-Threonine. O-Phospho-L-homoserine + H2O <=> L-Threonine + Orthophosphate (R01466, EC 4.2.3.1). Catalysed by threonine synthase: thrC_1 (NMSP_0211), thrC_2 (NMSP_0791).
L-Homoserine <=> L-Aspartate 4-semialdehyde. L-Homoserine + NAD+ <=> L-Aspartate 4-semialdehyde + NADH + H+ (R01773, EC 1.1.1.3). Catalysed by homoserine dehydrogenase: NMSP_0988.
L-Homoserine <=> L-Aspartate 4-semialdehyde. L-Homoserine + NADP+ <=> L-Aspartate 4-semialdehyde + NADPH + H+ (R01775, EC 1.1.1.3). Catalysed by homoserine dehydrogenase: NMSP_0988.
trans-3-Chloro-2-propene-1-ol <=> trans-3-Chloroallyl aldehyde. trans-3-Chloro-2-propene-1-ol + NAD+ <=> trans-3-Chloroallyl aldehyde + NADH + H+ (R05233, EC 1.1.1.1). Catalysed by alcohol dehydrogenase, propanol-preferring: adh_1, adh_2.
cis-3-Chloro-2-propene-1-ol <=> cis-3-Chloroallyl aldehyde. cis-3-Chloro-2-propene-1-ol + NAD+ <=> cis-3-Chloroallyl aldehyde + NADH + H+ (R05234, EC 1.1.1.1). Catalysed by alcohol dehydrogenase, propanol-preferring: adh_1, adh_2.
1-Hydroxymethylnaphthalene <=> 1-Naphthaldehyde. 1-Hydroxymethylnaphthalene + NAD+ <=> 1-Naphthaldehyde + NADH + H+ (R06917, EC 1.1.1.1). Catalysed by alcohol dehydrogenase, propanol-preferring: adh_1, adh_2.
(2-Naphthyl)methanol <=> 2-Naphthaldehyde. (2-Naphthyl)methanol + NAD+ <=> 2-Naphthaldehyde + NADH + H+ (R06927, EC 1.1.1.1). Catalysed by alcohol dehydrogenase, propanol-preferring: adh_1, adh_2.

Modules complete in this genome:
F420 biosynthesis, archaea (M00378)
Assimilatory sulfate reduction, sulfate => H2S (M00176)
